Cardiolipin Biosynthesis CL(20:3(11Z,14Z,17Z)/18:1(9Z)/16:1(9Z)/20:4(5Z,8Z,11Z,14Z)) (SMP0240728)

Organism: Homo sapiens
Category: Metabolite Pathway / Metabolic

Description
Cardiolipin (CL) is an important component of the inner mitochondrial membrane where it constitutes about 20% of the total lipid composition. It is essential for the optimal function of numerous enzymes that are involved in mitochondrial energy metabolism (Wikipedia). Cardiolipin biosynthesis occurs mainly in the mitochondria, but there also exists an alternative synthesis route for CDP-diacylglycerol that takes place in the endoplasmic reticulum. This second route may supplement this pathway. All membrane-localized enzymes are coloured dark green in the image. First, dihydroxyacetone phosphate (or glycerone phosphate) from glycolysis is used by the cytosolic enzyme glycerol-3-phosphate dehydrogenase [NAD(+)] to synthesize sn-glycerol 3-phosphate. Second, the mitochondrial outer membrane enzyme glycerol-3-phosphate acyltransferase esterifies an acyl-group to the sn-1 position of sn-glycerol 3-phosphate to form 1-acyl-sn-glycerol 3-phosphate (lysophosphatidic acid or LPA). Third, the enzyme 1-acyl-sn-glycerol-3-phosphate acyltransferase converts LPA into phosphatidic acid (PA or 1,2-diacyl-sn-glycerol 3-phosphate) by esterifying an acyl-group to the sn-2 position of the glycerol backbone. PA is then transferred to the inner mitochondrial membrane to continue cardiolipin synthesis. Fourth, magnesium-dependent phosphatidate cytidylyltransferase catalyzes the conversion of PA into CDP-diacylglycerol. Fifth, CDP-diacylglycerol--glycerol-3-phosphate 3-phosphatidyltransferase synthesizes phosphatidylglycerophosphate (PGP). Sixth, phosphatidylglycerophosphatase and protein-tyrosine phosphatase dephosphorylates PGP to form phosphatidylglycerol (PG). Last, cardiolipin synthase catalyzes the synthesis of cardiolipin by transferring a phosphatidyl group from a second CDP-diacylglycerol to PG. It requires a divalent metal cation cofactor.

Proteins
Glycerol-3-phosphate dehydrogenase [NAD(+)], cytoplasmic (GPD1, P21695); 1-Acyl-sn-glycerol-3-phosphate acyltransferase epsilon (AGPAT5, Q9NUQ2); Phosphatidate cytidylyltransferase 2 (CDS2, O95674); CDP-diacylglycerol--glycerol-3-phosphate 3-phosphatidyltransferase, mitochondrial (PGS1, Q32NB8); Phosphatidylglycerophosphatase and protein-tyrosine phosphatase 1 (PTPMT1, Q8WUK0); Cardiolipin synthase (CRLS1, Q9UJA2); Glycerol-3-phosphate acyltransferase

Genes in the diagram
GPAM

Metabolites
CDP-DG(16:1(9Z)/20:4(5Z,8Z,11Z,14Z)); Coenzyme A; Cytidine monophosphate; Cytidine triphosphate; Dihydroxyacetone phosphate; Eicosatrienoyl-CoA; Glycerol 3-phosphate; Hydrogen Ion; NAD; NADH; Oleoyl-CoA; PG(16:0/16:0); Phosphate; Pyrophosphate; Water

Reactions among these elements
1. Dihydroxyacetone phosphate + NADH => Glycerol 3-phosphate + NAD; enzyme: Glycerol-3-phosphate dehydrogenase [NAD(+)], cytoplasmic (GPD1)

References
PMID 16678169, PMID 21173190, PMID 22409430, PMID 16460752, PMID 24549054, PMID 7772607, PMID 14702039, PMID 17974005